EMBL GEMs Succinatimonas hippei YIT 12066: 4 hydroxyphenylacetate catabolism
Organism: Succinatimonas hippei YIT 12066
5 reactions and 4 genes.
The model file names no subsystems; reactions are grouped by the subsystem or pathway that their identifiers have in BiGG, VMH, KEGG or MetaCyc, so a group may be only a fragment of its pathway.

reaction | equation | compartment | EC | gene rule | PMID
2hh24dd hydratase | H2O + 2-Hydroxyhepta-2-4-dienedioate -> 4-Hydroxy-2-ketopimelate | cytosol | - | HMPREF9444_RS00680 | -
4h2kpi Lyase | 4-Hydroxy-2-ketopimelate -> Pyruvate + Succinic semialdehyde | cytosol | 4.1.2.52 | HMPREF9444_RS00685 or HMPREF9444_RS08050 | -
4 hydroxyphenylacetate 3 monooxygenase FADH2 | FADH2 + O2 + 4-Hydroxyphenylacetate -> FAD + H2O + 3-4-Dihydroxyphenylacetate | cytosol | 1.14.14.9 | - | -
3 4 dihydroxyphenylacetate 2 3 dioxygenase | O2 + 3-4-Dihydroxyphenylacetate -> H+ + 2-Hydroxy-5-carboxymethylmuconate-Semialdehyde | cytosol | 1.13.11.15 | - | -
5 carboxymethyl 2 hydroxymuconate delta isomerase | 5-Carboxymethyl-2-hydroxymuconate -> 5-Carboxy-2-oxohept-3-enedioate | cytosol | 5.3.3.10 | HMPREF9444_RS04300 | -

Genes: HMPREF9444_RS00680, HMPREF9444_RS00685, HMPREF9444_RS08050, HMPREF9444_RS04300